One subsystem of AGORA2 Escherichia coli O157 H str 493 89, a genome-scale metabolic model of Escherichia coli O157 H str 493 89, version 2.01: 7 reactions and 10 genes.

1. N-acetylglutamate synthase, EC 2.3.1.1
   Acetyl-CoA + L-glutamate => N-acetyl-L-glutamate(2-) + CoA + H+  (cytosol)
   Genes: 926027.3.1545_1.peg
   MetaNetX MNXR30582

2. Acetylornithine deacetylase, reversible, EC 3.5.1.14, 3.5.1.16
   N(2)-acetyl-L-ornithine + H2O <=> Acetate + Ornithine  (cytosol)
   Genes: 926027.3.1380.peg or 926027.3.2075.peg or 926027.3.363_10.peg or 926027.3.4654.peg
   MetaNetX MNXR30607

3. ornithine carbamoyltransferase, EC 2.1.3.3
   Carbamoyl phosphate + Ornithine <=> L-citrulline + H+ + phosphate  (cytosol)
   Genes: 926027.3.3146_21.peg
   MetaNetX MNXR51003

4. Ornithine Decarboxylase, EC 4.1.1.17
   H+ + Ornithine => CO2 + Putrescine  (cytosol)
   Genes: KEQ_RS0125165 or KEQ_RS0107785
   Rhea 22967; KEGG R00670; MetaNetX MNXR102209

5. Spermidine Synthase, EC 2.5.1.16
   S-Adenosylmethioninamine + Putrescine => 5-Methylthioadenosine + H+ + Spermidine  (cytosol)
   Genes: KEQ_RS0104970
   KEGG R01920; MetaNetX MNXR95860

6. N-acetyl-g-glutamyl-phosphate reductase, EC 1.2.1.38
   2-acetamido-5-oxopentanoate + NADP+ + phosphate <=> N-acetyl-L-gamma-glutamyl phosphate(3-) + H+ + NADPH  (cytosol)
   Genes: 926027.3.2838.peg
   MetaNetX MNXR571

7. L-Glutamate 5-Semialdehyde Dehydratase (Spontaneous)
   L-Glutamate 5-semialdehyde => 1-Pyrroline-5-carboxylate + H2O + H+  (cytosol)
   Rhea 28237; KEGG R03314; MetaNetX MNXR99897

Subsystem: Urea cycle